Model Exported from COBRA Toolbox (hongzhonglu/yeast_GEM_multi_omics_analysis): Transport [c, vm]
Organism: Saccharomyces cerevisiae S288C
13 reactions.

1. H2O transport, cytoplasm-vacuolar membrane (r_3648)
   H2O (s_0803) ⇌ H2O (s_2976)  (cytoplasm)

2. H+ transport, cytoplasm-vacuolar membrane (r_3650)
   H+ (s_0794) ⇌ H+ (s_3164)  (cytoplasm)

3. ATP transport, cytoplasm-vacuolar membrane (r_3651)
   ATP (s_0434) ⇌ ATP (s_3341)  (cytoplasm)

4. ADP transport, cytoplasm-vacuolar membrane (r_3652)
   ADP (s_0394) ⇌ ADP (s_3342)  (cytoplasm)

5. carbon dioxide transport, cytoplasm-vacuolar membrane (r_3653)
   CO2 (s_0456) ⇌ CO2 (s_3165)  (cytoplasm)

6. 1-phosphatidyl-1D-myo-inositol 3,5-bisphosphate (1-16:0, 2-16:1) transport, vacuolar membrane-cytoplasm (r_3654)
   1-phosphatidyl-1D-myo-inositol 3,5-bisphosphate (1-16:0, 2-16:1) (s_3416) ⇌ 1-phosphatidyl-1D-myo-inositol 3,5-bisphosphate (1-16:0, 2-16:1) (s_3600)  (cytoplasm)

7. 1-phosphatidyl-1D-myo-inositol 3,5-bisphosphate (1-16:1, 2-16:1) transport, vacuolar membrane-cytoplasm (r_3655)
   1-phosphatidyl-1D-myo-inositol 3,5-bisphosphate (1-16:1, 2-16:1) (s_3417) ⇌ 1-phosphatidyl-1D-myo-inositol 3,5-bisphosphate (1-16:1, 2-16:1) (s_3601)  (cytoplasm)

8. 1-phosphatidyl-1D-myo-inositol 3,5-bisphosphate (1-18:0, 2-16:1) transport, vacuolar membrane-cytoplasm (r_3656)
   1-phosphatidyl-1D-myo-inositol 3,5-bisphosphate (1-18:0, 2-16:1) (s_3418) ⇌ 1-phosphatidyl-1D-myo-inositol 3,5-bisphosphate (1-18:0, 2-16:1) (s_3602)  (cytoplasm)

9. 1-phosphatidyl-1D-myo-inositol 3,5-bisphosphate (1-18:1, 2-16:1) transport, vacuolar membrane-cytoplasm (r_3657)
   1-phosphatidyl-1D-myo-inositol 3,5-bisphosphate (1-18:1, 2-16:1) (s_3419) ⇌ 1-phosphatidyl-1D-myo-inositol 3,5-bisphosphate (1-18:1, 2-16:1) (s_3603)  (cytoplasm)

10. 1-phosphatidyl-1D-myo-inositol 3,5-bisphosphate (1-16:0, 2-18:1) transport, vacuolar membrane-cytoplasm (r_3658)
   1-phosphatidyl-1D-myo-inositol 3,5-bisphosphate (1-16:0, 2-18:1) (s_3420) ⇌ 1-phosphatidyl-1D-myo-inositol 3,5-bisphosphate (1-16:0, 2-18:1) (s_3604)  (cytoplasm)

11. 1-phosphatidyl-1D-myo-inositol 3,5-bisphosphate (1-16:1, 2-18:1) transport, vacuolar membrane-cytoplasm (r_3659)
   1-phosphatidyl-1D-myo-inositol 3,5-bisphosphate (1-16:1, 2-18:1) (s_3421) ⇌ 1-phosphatidyl-1D-myo-inositol 3,5-bisphosphate (1-16:1, 2-18:1) (s_3605)  (cytoplasm)

12. 1-phosphatidyl-1D-myo-inositol 3,5-bisphosphate (1-18:0, 2-18:1) transport, vacuolar membrane-cytoplasm (r_3660)
   1-phosphatidyl-1D-myo-inositol 3,5-bisphosphate (1-18:0, 2-18:1) (s_3422) ⇌ 1-phosphatidyl-1D-myo-inositol 3,5-bisphosphate (1-18:0, 2-18:1) (s_3606)  (cytoplasm)

13. 1-phosphatidyl-1D-myo-inositol 3,5-bisphosphate (1-18:1, 2-18:1) transport, vacuolar membrane-cytoplasm (r_3661)
   1-phosphatidyl-1D-myo-inositol 3,5-bisphosphate (1-18:1, 2-18:1) (s_3423) ⇌ 1-phosphatidyl-1D-myo-inositol 3,5-bisphosphate (1-18:1, 2-18:1) (s_3607)  (cytoplasm)